Folate metabolism in Enterococcus faecalis Merz89
Subsystem of AGORA2 Enterococcus faecalis Merz89, a genome-scale metabolic model of Enterococcus faecalis Merz89, version 2.01. It holds 22 reactions and 15 genes.

- chorismate + L-glutamine → 4-amino-4-deoxychorismate + L-glutamate in the cytosol. 4-amino-4-deoxychorismate synthase (EC 2.6.1.85), no gene assigned. MetaNetX MNXR30623.
- 4-amino-4-deoxychorismate → 4-Aminobenzoate + H+ + Pyruvate in the cytosol. 4-aminobenzoate synthase (EC 4.1.3.38), no gene assigned. MetaNetX MNXR467.
- 2-Amino-4-hydroxy-6-hydroxymethyl-7,8-dihydropteridine + 4-Aminobenzoate → Dihydropteroate + H2O in the cytosol. dihydropteroate synthase (EC 2.5.1.15), encoded by WU3_RS13185. MetaNetX MNXR1587.
- ATP + Dihydropteroate + L-glutamate → ADP + 7,8-Dihydrofolate + H+ + phosphate in the cytosol. dihydrofolate synthase (EC 6.3.2.12), encoded by 1169250.3.2548_11_19.peg. MetaNetX MNXR32670.
- 7,8-Dihydrofolate + NADP+ ⇌ Folate + NADPH in the cytosol. dihydrofolate reductase (EC 1.5.1.3), encoded by WU3_RS06080. MetaNetX MNXR2269.
- 7,8-Dihydrofolate + H+ + NADPH ⇌ NADP+ + 5,6,7,8-Tetrahydrofolate in the cytosol. Dihydrofolate Reductase (EC 1.5.1.3), encoded by 1169250.3.1476_12.peg or 1169250.3.309_12.peg. Rhea 15012; KEGG R00939; MetaNetX MNXR97401.
- ATP + L-glutamate + 5,6,7,8-Tetrahydrofolate → ADP + H+ + phosphate + Tetrahydrofolyl-[Glu](2) in the cytosol. TetrahydrofolateL-glutamate gamma-ligase (ADP-forming) (EC 6.3.2.17), encoded by 1169250.3.2548_11_19.peg. MetaNetX MNXR82872.
- ATP + Formate + 5,6,7,8-Tetrahydrofolate → 10-Formyltetrahydrofolate + ADP + phosphate in the cytosol. Formate-Tetrahydrofolate Ligase (EC 6.3.2.17), encoded by WU3_RS06775. MetaNetX MNXR2319.
- 10-Formyltetrahydrofolate + ATP + 4 L-glutamate → 10-formyltetrahydrofolate-[Glu](5) + ADP + 3 H2O + H+ + phosphate in the cytosol. Folylpolyglutamate Synthetase (10Fthf) (EC 6.3.2.17), encoded by WU3_RS11490 and WU3_RS11490. MetaNetX MNXR81305.
- H2O + 5,10-Methenyltetrahydrofolate ⇌ 10-Formyltetrahydrofolate + H+ in the cytosol. Methenyltetrahydrofolate Cyclohydrolase (EC 3.5.4.9), encoded by WU3_RS06775 or (WU3_RS18095 and WU3_RS18095). Rhea 23703; KEGG R01655; MetaNetX MNXR101748.
- 2-Amino-4-hydroxy-6-hydroxymethyl-7,8-dihydropteridine diphosphate + 4-Aminobenzoate → Dihydropteroate + Diphosphate in the cytosol. dihydropteroate synthase (EC 2.5.1.15), encoded by 1169250.3.2885.peg. MetaNetX MNXR69004.
- 7,8-dihydroneopterin 3-triphosphate(4-) + 3 H2O → Dihydroneopterin + 2 H+ + 3 phosphate in the cytosol. alkaline phosphatase (Dihydroneopterin) (EC 3.1.3.1), encoded by WU3_RS11875. MetaNetX MNXR603.
- Dihydroneopterin → 2-Amino-4-hydroxy-6-hydroxymethyl-7,8-dihydropteridine + glycolaldehyde in the cytosol. dihydroneopterin aldolase (EC 4.1.2.25), encoded by 1169250.3.2889_7.peg. MetaNetX MNXR1567.
- 2-Amino-4-hydroxy-6-hydroxymethyl-7,8-dihydropteridine + ATP → 2-Amino-4-hydroxy-6-hydroxymethyl-7,8-dihydropteridine diphosphate + AMP + H+ in the cytosol. 2-amino-4-hydroxy-6-hydroxymethyldihydropteridine diphosphokinase (EC 2.7.6.3), encoded by 1169250.3.2888.peg. MetaNetX MNXR55638.
- meso-2,6-Diaminoheptanedioate + H2O + NADP+ ⇌ H+ + L-2-Amino-6-oxopimelate + NADPH + Ammonium in the cytosol. Meso-diaminopimelate D-dehydrogenase (EC 1.4.1.16), encoded by 1169250.3.1403.peg. MetaNetX MNXR93769.
- 5-formyltetrahydrofolate(2-) + ATP → ADP + 5,10-Methenyltetrahydrofolate + phosphate in the cytosol. 5-Formethyltetrahydrofolate Cyclo-Ligase (EC 6.3.3.2), encoded by WU3_RS10630. Rhea 10491; KEGG R02301; MetaNetX MNXR99668.
- 5,10-Methylenetetrahydrofolate + NADP+ ⇌ 5,10-Methenyltetrahydrofolate + NADPH in the cytosol. Methylenetetrahydrofolate Dehydrogenase (NADP) (EC 1.5.1.5), encoded by WU3_RS18095 and WU3_RS18095. Rhea 22815; KEGG R01220; MetaNetX MNXR101749.
- 5-Methyltetrahydrofolate + NADP+ ⇌ 2 H+ + 5,10-Methylenetetrahydrofolate + NADPH in the cytosol. methylenetetrahydrofolate reductase NADPH2 (EC 1.5.1.20), no gene assigned. MetaNetX MNXR3645.
- GTP + H2O → Formamidopyrimidine nucleoside triphosphate in the cytosol. GTP 7, 8-8, 9-Dihydrolase (EC 3.5.4.16), encoded by WU3_RS13195. MetaNetX MNXR2834.
- Formamidopyrimidine nucleoside triphosphate + H2O → 2,5-Diaminopyrimidine nucleoside triphosphate + Formate + H+ in the cytosol. Formamidopyrimidine Nucleoside Triphosphate 7, 8-8, 9-Dihydrolase (EC 3.5.4.16), encoded by WU3_RS13195. MetaNetX MNXR85297.
- 2,5-Diaminopyrimidine nucleoside triphosphate → 2,5-Diamino-6-(5-triphosphoryl-3,4-trihydroxy-2-oxopentyl)- amino-4-oxopyrimidine in the cytosol. GTP 7, 8-8, 9-Dihydrolase (EC 3.5.4.16), encoded by WU3_RS13195. MetaNetX MNXR74388.
- 7,8-dihydroneopterin 3-triphosphate(4-) + H2O → 2,5-Diamino-6-(5-triphosphoryl-3,4-trihydroxy-2-oxopentyl)- amino-4-oxopyrimidine in the cytosol. 2-Amino-4-Hydroxy-6- (Erythro-1, 2, 3-Trihydroxypropyl) Dihydropteridine Triphosphate 7, 8-8, 9-Dihydrolase (EC 3.5.4.16), encoded by WU3_RS13195. MetaNetX MNXR74304.